Lactobacillus acidophilus NCFM (Tjmoutinho/Lactobacillus): genome-scale metabolic model of Lactobacillus acidophilus NCFM
File 272621.13.xml in the GitHub repository Tjmoutinho/Lactobacillus.

The model has 904 reactions, 968 metabolites and 445 genes. Metabolites by compartment: cytosol 878, extracellular 90.
The model file names no subsystems; reactions are grouped by the subsystem or pathway that their identifiers have in BiGG, VMH, KEGG or MetaCyc, so a group may be only a fragment of its pathway.

Subsystems (reactions, genes):
- Reactions with no subsystem: 252, 190
- Transport: 95, 69
- Exchange and demand reactions: 91, 0
- Purine metabolism: 45, 34
- Pyrimidine metabolism: 36, 36
- Glycolysis / Gluconeogenesis: 17, 25
- Glycine, serine and threonine metabolism: 16, 18
- Pentose phosphate pathway: 16, 17
- Porphyrin and chlorophyll metabolism: 15, 1
- Galactose metabolism: 13, 12
- Starch and sucrose metabolism: 12, 12
- Amino sugar and nucleotide sugar metabolism: 12, 11
- Pantothenate and CoA biosynthesis: 10, 5
- One carbon pool by folate: 10, 7
- Glycerophospholipid metabolism: 9, 9
- Terpenoid backbone biosynthesis: 9, 8
- Alanine, aspartate and glutamate metabolism: 8, 8
- Cysteine and methionine metabolism: 8, 10
- Pyruvate metabolism: 8, 9
- Nicotinate and nicotinamide metabolism: 8, 7
- Peptidoglycan biosynthesis: 7, 4
- Lysine biosynthesis: 7, 4
- Pentose and glucuronate interconversions: 7, 8
- Histidine metabolism: 7, 8
- Naphthalene degradation: 7, 3
- Ubiquinone and other terpenoid-quinone biosynthesis: 7, 2
- Propanoate metabolism: 6, 10
- Vitamin B6 metabolism: 6, 4
- Arginine and proline metabolism: 6, 5
- Fatty acid elongation: 6, 1
- Fructose and mannose metabolism: 6, 6
- Anthocyanin biosynthesis: 6, 1
- Thiamine metabolism: 6, 5
- Tryptophan metabolism: 5, 2
- Sphingolipid metabolism: 4, 4
- Primary bile acid biosynthesis: 4, 1
- Atrazine degradation: 4, 3
- Retinol metabolism: 4, 3
- Glyoxylate and dicarboxylate metabolism: 4, 4
- Valine, leucine and isoleucine degradation: 4, 2
- Tyrosine metabolism: 4, 4
- Geraniol degradation: 3, 1
- Carbon fixation in photosynthetic organisms: 3, 4
- Chloroalkane and chloroalkene degradation: 3, 3
- Drug metabolism - cytochrome P450: 3, 2
- Glutathione metabolism: 3, 3
- D-Glutamine and D-glutamate metabolism: 3, 3
- Limonene and pinene degradation: 2, 1
- Methane metabolism: 2, 4
- Taurine and hypotaurine metabolism: 2, 5
- Phenylalanine metabolism: 2, 2
- Fatty Acid Degradation: 2, 3
- Steroid biosynthesis: 2, 1
- Riboflavin metabolism: 2, 1
- Ether lipid metabolism: 2, 1
- Polycyclic aromatic hydrocarbon degradation: 2, 1
- D-Alanine metabolism: 2, 2
- Carotenoid biosynthesis: 2, 2
- Glycerolipid metabolism: 2, 3
- Glycosphingolipid biosynthesis - ganglio series: 2, 3
- Benzoate degradation: 2, 2
- Drug metabolism - other enzymes: 2, 2
- Folate biosynthesis: 2, 1
- superpathway of chorismate metabolism: 2, 0
- S-adenosyl-L-methionine cycle I: 1, 2
- (aminomethyl)phosphonate degradation: 1, 1
- beta-Alanine metabolism: 1, 1
- Phosphonate and phosphinate metabolism: 1, 1
- pyruvate fermentation to opines: 1, 1
- L-proline biosynthesis II (from arginine): 1, 2
- poly(ribitol phosphate) wall teichoic acid biosynthesis I (B. subtilis): 1, 1
- fructan biosynthesis: 1, 1
- glycerol degradation I: 1, 2
- citrate lyase activation: 1, 1
- Clavulanic acid biosynthesis: 1, 1
- Synthesis and degradation of ketone bodies: 1, 1
- succinoglycan biosynthesis: 1, 1
- Lysine degradation: 1, 0
- Flavone and flavonol biosynthesis: 1, 1
- Butanoate metabolism: 1, 1
- Streptomycin biosynthesis: 1, 2
- rubber biosynthesis: 1, 1
- Nitrogen metabolism: 1, 1
- sophoraflavanone G biosynthesis: 1, 1
- glycerol degradation V: 1, 3
- heterolactic fermentation: 1, 1
- ATP biosynthesis: 1, 5
- Citrate cycle (TCA cycle): 1, 1
- Lipopolysaccharide biosynthesis: 1, 1
- superpathway of methylglyoxal degradation: 1, 1
- aerobic respiration I (cytochrome c): 1, 2
- dibenzothiophene desulfurization: 1, 1
- lactose degradation II: 1, 2
- Cyanoamino acid metabolism: 1, 1
- Metabolism of xenobiotics by cytochrome P450: 1, 2
- Ascorbate and aldarate metabolism: 1, 1
- L-methionine salvage from L-homocysteine: 1, 1
- vicianin bioactivation: 1, 1
- L-lysine biosynthesis V: 1, 1
- C5-Branched dibasic acid metabolism: 1, 1
- sedoheptulose bisphosphate bypass: 1, 3
- pentose phosphate pathway (oxidative branch) I: 1, 1
- 2'-deoxymugineic acid phytosiderophore biosynthesis: 1, 1
- superpathway of pentose and pentitol degradation: 1, 2
- L-leucine degradation I: 1, 0
- enterobacterial common antigen biosynthesis: 1, 0
- Fatty acid biosynthesis: 1, 0
- heptadecane biosynthesis: 1, 0
- L-isoleucine degradation I: 1, 0

Biomass reaction GramPositiveBiomass auto biomass: 41.2914 ATP + 0.00793966 NAD + 0.00793966 NADP + 0.00793966 CoA + 0.00793966 FAD + 0.00793966 Pyridoxal phosphate + 0.00793966 S-Adenosyl-L-methionine + 0.261005 L-Glutamate + 0.00793966 Heme + 0.00793966 Mn2+ + 0.409331 Glycine + 0.00793966 Zn2+ + 0.267561 L-Alanine + 0.0424026 GTP + 0.323695 L-Lysine + 0.148326 L-Aspartate + 0.00793966 GSH + 0.00793966 Sulfate + 0.193398 L-Arginine + 0.0261242 CTP + 0.261005 L-Glutamine + 0.216753 L-Serine + 0.00793966 TPP + 0.00793966 Cu2+ + 0.113498 L-Methionine + 0.0282247 UTP + 0.00793966 Ca2+ + 0.0544956 L-Tryptophan + 0.176189 L-Phenylalanine + 41.257 H+ + 0.11104 L-Tyrosine + 0.056954 L-Cysteine + 0.00793966 Tetrahydrofolate + 0.00793966 Cl- + 0.34746 L-Leucine + 0.0175511 dATP + 0.00793966 Putrescine + 0.0819482 L-Histidine + 0.161028 L-Proline + 0.148326 L-Asparagine + 0.00793966 Co2+ + 0.307716 L-Valine + 0.186842 L-Threonine + 0.00793966 Calomide + 0.00793966 10-Formyltetrahydrofolate + 0.00793966 K+ + 0.00793966 Riboflavin + 0.00932654 dGTP + 0.00793966 Mg + 0.00793966 Spermidine + 0.270429 L-Isoleucine + 0.00793966 5-Methyltetrahydrofolate + 0.00932654 dCTP + 0.0175511 TTP + 0.00793966 Siroheme + 0.00180606 Bactoprenyl diphosphate + 0.00793966 Fe2+ + 0.00793966 fe3 + 0.00180606 tcam + 0.00793966 ACP + 0.00793966 2-Demethylmenaquinone 8 + 0.00793966 Menaquinone 8 + 0.00858713 phosphatidylethanolamine dioctadecanoyl + 0.00858713 Phosphatidylglycerol dioctadecanoyl + 0.00793966 Ubiquinone-8 + 0.00180606 Peptidoglycan polymer (n subunits) + 0.00180606 glycerol teichoic acid (n=45), linked, unsubstituted + 0.00180606 glycerol teichoic acid (n=45), linked, D-ala substituted + 0.00180606 glycerol teichoic acid (n=45), linked, glucose substituted + 0.00858713 Diisoheptadecanoylphosphatidylethanolamine + 0.00858713 Dianteisoheptadecanoylphosphatidylethanolamine + 0.00858713 Diisoheptadecanoylphosphatidylglycerol + 0.00858713 Dianteisoheptadecanoylphosphatidylglycerol + 0.00180606 Stearoyllipoteichoic acid (n=24), linked, unsubstituted + 0.00180606 Isoheptadecanoyllipoteichoic acid (n=24), linked, unsubstituted + 0.00180606 Anteisoheptadecanoyllipoteichoic acid (n=24), linked, unsubstituted + 0.00180606 Stearoyllipoteichoic acid (n=24), linked, glucose substituted + 0.00180606 Isoheptadecanoyllipoteichoic acid (n=24), linked, glucose substituted + 0.00180606 Anteisoheptadecanoyllipoteichoic acid (n=24), linked, glucose substituted + 0.00180606 Stearoyllipoteichoic acid (n=24), linked, N-acetyl-D-glucosamine + 0.00180606 Isoheptadecanoyllipoteichoic acid (n=24), linked, N-acetyl-D-glucosamine + 0.00180606 Anteisoheptadecanoyllipoteichoic acid (n=24), linked, N-acetyl-D-glucosamine + 0.00180606 Stearoyllipoteichoic acid (n=24), linked, D-alanine substituted + 0.00180606 Isoheptadecanoyllipoteichoic acid (n=24), linked, D-alanine substituted + 0.00180606 Anteisoheptadecanoyllipoteichoic acid (n=24), linked, D-alanine substituted + 0.00858713 Stearoylcardiolipin (B. subtilis) + 0.00858713 Isoheptadecanoylcardiolipin (B. subtilis) + 0.00858713 Anteisoheptadecanoylcardiolipin (B. subtilis) + Protein biosynthesis + DNA replication + RNA transcription => 45.354 H2O + 41.257 ADP + 41.2491 Phosphate + 0.184902 PPi + 0.00793966 Dimethylbenzimidazole + 0.00793966 Cobinamide + Biomass + 0.00793966 apo-ACP + 0.00722423 Peptidoglycan polymer (n-1 subunits)